A KEGG organism pathway
Organism: Pseudomonas mucidolens (Prokaryotes > Bacteria > other Gammaproteobacteria > Pseudomonas) (part 5 of 10)
Derived from the reference map by orthology, which does not show that the pathway is active here.

[Reaction sequence 62]
(2) alpha-D-Glucose 6-phosphate <=> D-Glucose 1-phosphate. D-Glucose 1-phosphate <=> alpha-D-Glucose 6-phosphate (R00959, EC 5.4.2.2). Catalysed by phosphoglucomutase: pgm (NCTC8068_02460); phosphomannomutase / phosphoglucomutase: algC (NCTC8068_05262).
(3) D-Glucose 1-phosphate <=> UDP-glucose. UTP + D-Glucose 1-phosphate <=> Diphosphate + UDP-glucose (R00289, EC 2.7.7.9). Catalysed by UTP--glucose-1-phosphate uridylyltransferase: galU (NCTC8068_02275), gtaB (NCTC8068_03605).

[Reaction sequence 63]
(1) Choline <=> Betaine aldehyde. Choline + Acceptor <=> Betaine aldehyde + Reduced acceptor (R01025, EC 1.1.99.1). Catalysed by choline dehydrogenase: betA_2 (NCTC8068_04980).
(2) Betaine aldehyde <=> Betaine. Betaine aldehyde + NAD+ + H2O <=> Betaine + NADH + 2 H+ (R02565, EC 1.2.1.8). Catalysed by betaine-aldehyde dehydrogenase: betB_2 (NCTC8068_04979). Alternatively: Betaine aldehyde + NADP+ + H2O <=> Betaine + NADPH + 2 H+ (R02566, EC 1.2.1.8). Catalysed by betaine-aldehyde dehydrogenase: betB_2.

[Reaction sequence 64]
(1) Nitrate <=> Nitrite. Reaction R00798 (narG, narY, narB, narI), as in step 1 of reaction sequence 40.
(2) Nitrite <=> Ammonia. Ammonia + 3 NAD+ + 2 H2O <=> Nitrite + 3 NADH + 3 H+ (R00787, EC 1.7.1.4). Catalysed by nitrite reductase [NAD(P)H] small subunit: nasE (NCTC8068_01586); nitrite reductase [NAD(P)H] large subunit: thcD (NCTC8068_01587). Alternatively: Ammonia + 3 NADP+ + 2 H2O <=> Nitrite + 3 NADPH + 3 H+ (R00789, EC 1.7.1.4). Catalysed by nitrite reductase [NAD(P)H] small subunit: nasE; nitrite reductase [NAD(P)H] large subunit: thcD.

[Reaction sequence 65]
(1) Phosphatidate <=> CDP-diacylglycerol. CTP + Phosphatidate <=> Diphosphate + CDP-diacylglycerol (R01799, EC 2.7.7.41). Catalysed by phosphatidate cytidylyltransferase: cdsA_2 (NCTC8068_01187), cdsA (NCTC8068_05412).
(2) CDP-diacylglycerol <=> Phosphatidylserine. CDP-diacylglycerol + L-Serine <=> CMP + Phosphatidylserine (R01800, EC 2.7.8.8). Catalysed by CDP-diacylglycerol---serine O-phosphatidyltransferase: pssA_1 (NCTC8068_02331); CDP-diacylglycerol---serine O-phosphatidyltransferase: pssA_2 (NCTC8068_00810).
(3) Phosphatidylserine <=> Phosphatidylethanolamine. Phosphatidylserine <=> Phosphatidylethanolamine + CO2 (R02055, EC 4.1.1.65). Catalysed by phosphatidylserine decarboxylase: psd (NCTC8068_00506).

[Reaction sequence 66]
(1) Carbamoyl phosphate + L-Ornithine <=> L-Citrulline. Carbamoyl phosphate + L-Ornithine <=> Orthophosphate + L-Citrulline (R01398, EC 2.1.3.3). Catalysed by ornithine carbamoyltransferase: argF (NCTC8068_04231).
(2) L-Citrulline + L-Aspartate <=> N-(L-Arginino)succinate. ATP + L-Citrulline + L-Aspartate <=> AMP + Diphosphate + N-(L-Arginino)succinate (R01954, EC 6.3.4.5). Catalysed by argininosuccinate synthase: argG (NCTC8068_04222).
(3) N-(L-Arginino)succinate <=> L-Arginine + Fumarate. N-(L-Arginino)succinate <=> Fumarate + L-Arginine (R01086, EC 4.3.2.1). Catalysed by argininosuccinate lyase: argH_1 (NCTC8068_04755), argH_2 (NCTC8068_05214).

[Reaction sequence 67]
(1) UDP-N-acetyl-alpha-D-glucosamine <=> UDP-2-acetamido-4-dehydro-2,6-dideoxyglucose. UDP-N-acetyl-alpha-D-glucosamine <=> UDP-2-acetamido-4-dehydro-2,6-dideoxyglucose + H2O (R10266, EC 4.2.1.135). Catalysed by UDP-N-acetylglucosamine 4,6-dehydratase: capD2 (NCTC8068_01784).
(2) UDP-2-acetamido-4-dehydro-2,6-dideoxyglucose <=> UDP-2-acetamido-2,6-dideoxy-alpha-D-glucose. UDP-2-acetamido-4-dehydro-2,6-dideoxyglucose + NADPH + H+ <=> UDP-2-acetamido-2,6-dideoxy-alpha-D-glucose + NADP+ (R12556, EC 1.1.1.426). Catalysed by UDP-N-acetyl-alpha-D-quinovosamine dehydrogenase: orfM (NCTC8068_01782). Alternatively: UDP-2-acetamido-4-dehydro-2,6-dideoxyglucose + NADH + H+ <=> UDP-2-acetamido-2,6-dideoxy-alpha-D-glucose + NAD+ (R12760, EC 1.1.1.426). Catalysed by UDP-N-acetyl-alpha-D-quinovosamine dehydrogenase: orfM.

[Reaction sequence 68]
(1) D-Fructose 6-phosphate <=> D-Mannose 6-phosphate. D-Mannose 6-phosphate <=> D-Fructose 6-phosphate (R00772, EC 5.3.1.8). Catalysed by mannose-1-phosphate guanylyltransferase / mannose-6-phosphate isomerase: algA (NCTC8068_04332).
(2) D-Mannose 6-phosphate <=> D-Mannose 1-phosphate (R01818, EC 5.4.2.8). Catalysed by phosphomannomutase / phosphoglucomutase: algC.
(3) D-Mannose 1-phosphate <=> GDP-mannose. GTP + D-Mannose 1-phosphate <=> Diphosphate + GDP-mannose (R00885, EC 2.7.7.13). Catalysed by mannose-1-phosphate guanylyltransferase / mannose-6-phosphate isomerase: algA.

[Reaction sequence 69]
(1) L-Serine <=> O-Acetyl-L-serine. L-Serine + Acetyl-CoA <=> O-Acetyl-L-serine + CoA (R00586, EC 2.3.1.30). Catalysed by serine O-acetyltransferase: cysE_1 (NCTC8068_01051), cysE_2 (NCTC8068_01570).
(2) O-Acetyl-L-serine + Hydrogen sulfide <=> L-Cysteine. O-Acetyl-L-serine + Hydrogen sulfide <=> L-Cysteine + Acetate (R00897, EC 2.5.1.47). Catalysed by cysteine synthase: cysK_1 (NCTC8068_01241), cysK_2 (NCTC8068_01414), cysK_3 (NCTC8068_01571).

[Reaction sequence 70]
(1) L-Glutamate <=> gamma-L-Glutamyl-L-cysteine. ATP + L-Glutamate + L-Cysteine <=> ADP + Orthophosphate + gamma-L-Glutamyl-L-cysteine (R00894, EC 6.3.2.2). Catalysed by glutamate---cysteine ligase: gshA (NCTC8068_00256); glutamate---cysteine ligase / carboxylate-amine ligase: ybdK (NCTC8068_02371).
(2) gamma-L-Glutamyl-L-cysteine <=> Glutathione. ATP + gamma-L-Glutamyl-L-cysteine + Glycine <=> ADP + Orthophosphate + Glutathione (R00497, EC 6.3.2.3). Catalysed by glutathione synthase: gshB (NCTC8068_05051).

[Reaction sequence 71]
(1) Anthranilate <=> Catechol. Anthranilate + Oxygen + NADH + H+ <=> Catechol + Ammonia + CO2 + NAD+ (R00823, EC 1.14.12.1). Catalysed by anthranilate 1,2-dioxygenase (deaminating, decarboxylating) large subunit: antA_3 (NCTC8068_03323); anthranilate 1,2-dioxygenase (deaminating, decarboxylating) small subunit: antB_1 (NCTC8068_03324); anthranilate 1,2-dioxygenase reductase component: antC_2 (NCTC8068_03325). Alternatively: Anthranilate + Oxygen + NADPH + H+ <=> Catechol + Ammonia + CO2 + NADP+ (R00825, EC 1.14.12.1). Catalysed by anthranilate 1,2-dioxygenase (deaminating, decarboxylating) large subunit: antA_3; anthranilate 1,2-dioxygenase (deaminating, decarboxylating) small subunit: antB_1; anthranilate 1,2-dioxygenase reductase component: antC_2.

[Reaction sequence 72]
(1) L-Proline <=> (S)-1-Pyrroline-5-carboxylate. L-Proline + Quinone <=> (S)-1-Pyrroline-5-carboxylate + Hydroquinone (R01253, EC 1.5.5.2). Catalysed by RHH-type transcriptional regulator, proline utilization regulon repressor / proline dehydrogenase / delta 1-pyrroline-5-carboxylate dehydrogenase: putA (NCTC8068_00461).
(2) (S)-1-Pyrroline-5-carboxylate <=> L-Glutamate 5-semialdehyde. L-Glutamate 5-semialdehyde <=> (S)-1-Pyrroline-5-carboxylate + H2O (R03314). Non-enzymatic.
(3) L-Glutamate 5-semialdehyde <=> L-Glutamate. L-Glutamate 5-semialdehyde + NADP+ + H2O <=> L-Glutamate + NADPH + H+ (R13148, EC 1.2.1.88). Catalysed by RHH-type transcriptional regulator, proline utilization regulon repressor / proline dehydrogenase / delta 1-pyrroline-5-carboxylate dehydrogenase: putA.

[Reaction sequence 73]
(1) UDP-N-acetyl-alpha-D-glucosamine <=> UDP-N-acetyl-D-mannosamine (R00420, EC 5.1.3.14). Catalysed by UDP-N-acetylglucosamine 2-epimerase (non-hydrolysing): wecB (NCTC8068_01772).
(2) UDP-N-acetyl-D-mannosamine <=> UDP-N-acetyl-D-mannosaminouronate. UDP-N-acetyl-D-mannosamine + 2 NAD+ + H2O <=> UDP-N-acetyl-D-mannosaminouronate + 2 NADH + 2 H+ (R03317, EC 1.1.1.336). Catalysed by UDP-N-acetyl-D-mannosaminuronic acid dehydrogenase: ywqF (NCTC8068_01773).

[Reaction sequence 74]
(1) Uroporphyrinogen III <=> Precorrin 2. Reaction R03194 (cysG_2, cobA, cysG_1, hemX), as in step 6 of reaction sequence 20.
(2) Precorrin 2 <=> Precorrin 3A. S-Adenosyl-L-methionine + Precorrin 2 <=> S-Adenosyl-L-homocysteine + Precorrin 3A + H+ (R03948, EC 2.1.1.130). Catalysed by precorrin-2/cobalt-factor-2 C20-methyltransferase: cobI (NCTC8068_00608).
(3) Precorrin 3A <=> Precorrin 3B. Precorrin 3A + Oxygen + NADH + H+ <=> Precorrin 3B + NAD+ + H2O (R05217, EC 1.14.13.83). Catalysed by precorrin-3B synthase: cobG (NCTC8068_00606).
(4) Precorrin 3B <=> Precorrin 4. S-Adenosyl-L-methionine + Precorrin 3B <=> S-Adenosyl-L-homocysteine + Precorrin 4 (R05180, EC 2.1.1.131). Catalysed by cobalt-precorrin 5A hydrolase / cobalt-factor III methyltransferase / precorrin-3B C17-methyltransferase: cobJ (NCTC8068_00609).
(5) Precorrin 4 <=> Precorrin 5. S-Adenosyl-L-methionine + Precorrin 4 <=> S-Adenosyl-L-homocysteine + Precorrin 5 (R05181, EC 2.1.1.133). Catalysed by precorrin-4/cobalt-precorrin-4 C11-methyltransferase: cobM (NCTC8068_02676).
(6) Precorrin 5 <=> Precorrin 6X. Precorrin 6X + Acetate + S-Adenosyl-L-homocysteine <=> Precorrin 5 + S-Adenosyl-L-methionine + H2O (R05219, EC 2.1.1.152). Catalysed by precorrin-6A synthase: cobF (NCTC8068_01955).
(7) Precorrin 6X <=> Precorrin 6Y. Precorrin 6Y + NADP+ <=> Precorrin 6X + NADPH + H+ (R05150, EC 1.3.1.54). Catalysed by precorrin-6A/cobalt-precorrin-6A reductase: cobK (NCTC8068_00604).
(8) Precorrin 6Y <=> Precorrin 8X. 2 S-Adenosyl-L-methionine + Precorrin 6Y <=> 2 S-Adenosyl-L-homocysteine + Precorrin 8X + CO2 (R05149, EC 2.1.1.132). Catalysed by precorrin-6B C5,15-methyltransferase / cobalt-precorrin-6B C5,C15-methyltransferase: cobL (NCTC8068_00605).
(9) Precorrin 8X <=> Hydrogenobyrinate (R05177, EC 5.4.99.61). Catalysed by precorrin-8X/cobalt-precorrin-8 methylmutase: cobH (NCTC8068_00607).
(10) Hydrogenobyrinate <=> Hydrogenobyrinate a,c diamide. Hydrogenobyrinate + 2 L-Glutamine + 2 ATP + 2 H2O <=> Hydrogenobyrinate a,c diamide + 2 Orthophosphate + 2 L-Glutamate + 2 ADP (R05224, EC 6.3.5.9). Catalysed by cobyrinic acid a,c-diamide synthase: cobB (NCTC8068_03848).
(11) Hydrogenobyrinate a,c diamide <=> Cob(II)yrinate a,c diamide. Hydrogenobyrinate a,c diamide + Cobalt ion + ATP + H2O <=> Cob(II)yrinate a,c diamide + Orthophosphate + ADP + H+ (R05227, EC 6.6.1.2). Catalysed by cobaltochelatase CobN: cobN (NCTC8068_02669).

[Reaction sequence 75 (genes listed for only part of it)]
(1) Uroporphyrinogen III <=> Precorrin 2. Reaction R03194 (cysG_2, cobA, cysG_1, hemX), as in step 6 of reaction sequence 20.
(2) Precorrin 2 <=> Sirohydrochlorin. Reaction R03947 (cysG_2), as in step 7 of reaction sequence 20.
(3) Sirohydrochlorin <=> Cobalt-sirohydrochlorin. Reaction R05807. No gene is listed for this step.
(4) Cobalt-sirohydrochlorin <=> Cobalt-factor III. Cobalt-sirohydrochlorin + S-Adenosyl-L-methionine <=> Cobalt-factor III + S-Adenosyl-L-homocysteine (R05808, EC 2.1.1.151). Catalysed by precorrin-2/cobalt-factor-2 C20-methyltransferase: cobI.
(5) Cobalt-factor III <=> Cobalt-precorrin 4. S-Adenosyl-L-methionine + Cobalt-factor III + Reduced acceptor <=> S-Adenosyl-L-homocysteine + Cobalt-precorrin 4 + Acceptor (R11580, EC 2.1.1.272). Catalysed by cobalt-precorrin 5A hydrolase / cobalt-factor III methyltransferase / precorrin-3B C17-methyltransferase: cobJ.
(6) Cobalt-precorrin 4 <=> Cobalt-precorrin 5A. Cobalt-precorrin 4 + S-Adenosyl-L-methionine <=> Cobalt-precorrin 5A + S-Adenosyl-L-homocysteine (R05810, EC 2.1.1.271). Catalysed by precorrin-4/cobalt-precorrin-4 C11-methyltransferase: cobM.
(7) Cobalt-precorrin 5A <=> Cobalt-precorrin 5B. Cobalt-precorrin 5A + H2O <=> Cobalt-precorrin 5B + Acetaldehyde (R07772, EC 3.7.1.12). Catalysed by cobalt-precorrin 5A hydrolase: NCTC8068_02675; cobalt-precorrin 5A hydrolase / cobalt-factor III methyltransferase / precorrin-3B C17-methyltransferase: cobJ.
(8) Cobalt-precorrin 5B <=> Cobalt-precorrin 6. Reaction R07773. No gene is listed for this step.
(9) Cobalt-precorrin 6 <=> Cobalt-dihydro-precorrin 6. Cobalt-precorrin 6 + NADH + H+ <=> Cobalt-dihydro-precorrin 6 + NAD+ (R05812, EC 1.3.1.106). Catalysed by precorrin-6A/cobalt-precorrin-6A reductase: cobK.
(10) Cobalt-dihydro-precorrin 6 <=> Cobalt-precorrin 7. Cobalt-dihydro-precorrin 6 + S-Adenosyl-L-methionine <=> Cobalt-precorrin 7 + S-Adenosyl-L-homocysteine + CO2 (R07774, EC 2.1.1.196). Catalysed by precorrin-6B C5,15-methyltransferase / cobalt-precorrin-6B C5,C15-methyltransferase: cobL.
(11) Cobalt-precorrin 7 <=> Cobalt-precorrin 8. Cobalt-precorrin 7 + S-Adenosyl-L-methionine <=> Cobalt-precorrin 8 + S-Adenosyl-L-homocysteine (R07775, EC 2.1.1.289). Catalysed by precorrin-6B C5,15-methyltransferase / cobalt-precorrin-6B C5,C15-methyltransferase: cobL.
(12) Cobalt-precorrin 8 <=> Cobyrinate (R05814, EC 5.4.99.60). Catalysed by precorrin-8X/cobalt-precorrin-8 methylmutase: cobH.
(13) Cobyrinate <=> Cob(II)yrinate a,c diamide. Cobyrinate + 2 L-Glutamine + 2 ATP + 2 H2O <=> Cob(II)yrinate a,c diamide + 2 L-Glutamate + 2 ADP + 2 Orthophosphate (R05815, EC 6.3.5.11). Catalysed by cobyrinic acid a,c-diamide synthase: cobB.

[Reaction sequence 76 (genes listed for only part of it)]
(1) UDP-N-acetyl-alpha-D-glucosamine <=> UDP-3-O-(3-hydroxytetradecanoyl)-N-acetylglucosamine. (3R)-3-Hydroxytetradecanoyl-[acyl-carrier protein] + UDP-N-acetyl-alpha-D-glucosamine <=> Acyl-carrier protein + UDP-3-O-(3-hydroxytetradecanoyl)-N-acetylglucosamine (R04567, EC 2.3.1.129). Catalysed by UDP-N-acetylglucosamine acyltransferase: lpxA (NCTC8068_01194).
(2) UDP-3-O-(3-hydroxytetradecanoyl)-N-acetylglucosamine <=> UDP-3-O-(3-hydroxytetradecanoyl)-D-glucosamine. UDP-3-O-(3-hydroxytetradecanoyl)-N-acetylglucosamine + H2O <=> UDP-3-O-(3-hydroxytetradecanoyl)-D-glucosamine + Acetate (R04587, EC 3.5.1.108). Catalysed by UDP-3-O-[3-hydroxymyristoyl] N-acetylglucosamine deacetylase: lpxC (NCTC8068_04349).
(3) UDP-3-O-(3-hydroxytetradecanoyl)-D-glucosamine <=> UDP-2,3-bis(3-hydroxytetradecanoyl)glucosamine. UDP-3-O-(3-hydroxytetradecanoyl)-D-glucosamine + (3R)-3-Hydroxytetradecanoyl-[acyl-carrier protein] <=> UDP-2,3-bis(3-hydroxytetradecanoyl)glucosamine + Acyl-carrier protein (R04550, EC 2.3.1.191). Catalysed by UDP-3-O-[3-hydroxymyristoyl] glucosamine N-acyltransferase: lpxD (NCTC8068_01192).
(4) UDP-2,3-bis(3-hydroxytetradecanoyl)glucosamine <=> Lipid X. UDP-2,3-bis(3-hydroxytetradecanoyl)glucosamine + H2O <=> UMP + Lipid X (R04549, EC 3.6.1.54). Catalysed by UDP-2,3-diacylglucosamine hydrolase: lpxH (NCTC8068_03101).
(5) UDP-2,3-bis(3-hydroxytetradecanoyl)glucosamine + Lipid X <=> Lipid A disaccharide. UDP-2,3-bis(3-hydroxytetradecanoyl)glucosamine + Lipid X <=> UDP + Lipid A disaccharide (R04606, EC 2.4.1.182). Catalysed by lipid-A-disaccharide synthase: lpxB (NCTC8068_01195).
(6) Lipid A disaccharide <=> 2,3,2'3'-Tetrakis(3-hydroxytetradecanoyl)-D-glucosaminyl-1,6-beta-D-glucosamine 1,4'-bisphosphate. ATP + Lipid A disaccharide <=> ADP + 2,3,2'3'-Tetrakis(3-hydroxytetradecanoyl)-D-glucosaminyl-1,6-beta-D-glucosamine 1,4'-bisphosphate (R04657, EC 2.7.1.130). Catalysed by tetraacyldisaccharide 4'-kinase: lpxK (NCTC8068_01441).
(7) 2,3,2'3'-Tetrakis(3-hydroxytetradecanoyl)-D-glucosaminyl-1,6-beta-D-glucosamine 1,4'-bisphosphate <=> 3-Deoxy-D-manno-octulosonyl-lipid IV(A). 2,3,2'3'-Tetrakis(3-hydroxytetradecanoyl)-D-glucosaminyl-1,6-beta-D-glucosamine 1,4'-bisphosphate + CMP-3-deoxy-D-manno-octulosonate <=> 3-Deoxy-D-manno-octulosonyl-lipid IV(A) + CMP (R04658, EC 2.4.99.12). Catalysed by 3-deoxy-D-manno-octulosonic-acid transferase: waaA (NCTC8068_00490).
(8) 3-Deoxy-D-manno-octulosonyl-lipid IV(A) <=> KDO2-lipid IVA. 3-Deoxy-D-manno-octulosonyl-lipid IV(A) + CMP-3-deoxy-D-manno-octulosonate <=> KDO2-lipid IVA + CMP (R05074, EC 2.4.99.13). Catalysed by 3-deoxy-D-manno-octulosonic-acid transferase: waaA.
(9) KDO2-lipid IVA <=> Lauroyl-KDO2-lipid IV(A). Dodecanoyl-[acyl-carrier protein] + KDO2-lipid IVA <=> Lauroyl-KDO2-lipid IV(A) + Acyl-carrier protein (R05146, EC 2.3.1.241). Catalysed by Kdo2-lipid IVA lauroyltransferase/acyltransferase: htrB_1 (NCTC8068_00014), htrB_2 (NCTC8068_01685).
(10) Lauroyl-KDO2-lipid IV(A) <=> KDO2-lipid A. Reaction R05075. No gene is listed for this step.

[Reaction sequence 77 (genes listed for only part of it)]
(1) L-Aspartate <=> 4-Phospho-L-aspartate. Reaction R00480 (lysC), as in step 1 of reaction sequence 9.
(2) 4-Phospho-L-aspartate <=> L-Aspartate 4-semialdehyde. Reaction R02291 (asd), as in step 2 of reaction sequence 9.
(3) L-Aspartate 4-semialdehyde <=> L-Homoserine. Reaction R01773 (hom), as in step 3 of reaction sequence 31. Alternatively: Reaction R01775 (hom), as in step 3 of reaction sequence 31.
(4) L-Homoserine <=> O-Succinyl-L-homoserine. Succinyl-CoA + L-Homoserine <=> CoA + O-Succinyl-L-homoserine (R01777, EC 2.3.1.46). Catalysed by homoserine O-acetyltransferase/O-succinyltransferase: metX (NCTC8068_05064).
(5) O-Succinyl-L-homoserine <=> L-Cystathionine. Reaction R03260. No gene is listed for this step.
(6) From the product of step 3: L-Homoserine <=> O-Phospho-L-homoserine. Reaction R01771 (NCTC8068_01556, thrB), as in step 4 of reaction sequence 31.
(7) O-Phospho-L-homoserine <=> L-Cystathionine. Reaction R13363. No gene is listed for this step.
(8) L-Cystathionine <=> L-Homocysteine. L-Cystathionine + H2O <=> L-Homocysteine + Ammonia + Pyruvate (R01286, EC 4.4.1.13). Catalysed by cysteine-S-conjugate beta-lyase: patB (NCTC8068_02715).
(9) L-Homocysteine <=> L-Methionine. 5-Methyltetrahydrofolate + L-Homocysteine <=> Tetrahydrofolate + L-Methionine (R00946, EC 2.1.1.13). Catalysed by 5-methyltetrahydrofolate--homocysteine methyltransferase: metH (NCTC8068_02681). Alternatively: 5-Methyltetrahydropteroyltri-L-glutamate + L-Homocysteine <=> Tetrahydropteroyltri-L-glutamate + L-Methionine (R04405, EC 2.1.1.14). Catalysed by 5-methyltetrahydropteroyltriglutamate--homocysteine methyltransferase: metE (NCTC8068_02896).

[Reaction sequence 78 (genes listed for only part of it)]
(1) Acetyl-CoA <=> Pyruvate. Reaction R01196 or R10866. No gene is listed for this step.
(2) Pyruvate <=> Phosphoenolpyruvate. ATP + Pyruvate + H2O <=> AMP + Phosphoenolpyruvate + Orthophosphate (R00199, EC 2.7.9.2). Catalysed by pyruvate, water dikinase: ppsA (NCTC8068_01576).
(3) Phosphoenolpyruvate <=> Oxaloacetate. Orthophosphate + Oxaloacetate <=> H2O + Phosphoenolpyruvate + CO2 (R00345, EC 4.1.1.31). Catalysed by phosphoenolpyruvate carboxylase: ppc (NCTC8068_01152).
  Alternative to steps 2-3: Pyruvate <=> Oxaloacetate. ATP + Pyruvate + HCO3- <=> ADP + Orthophosphate + Oxaloacetate (R00344, EC 6.4.1.1). Catalysed by pyruvate carboxylase subunit A: cfiB (NCTC8068_05377); pyruvate carboxylase subunit B: cfiA (NCTC8068_05376).
(4) Oxaloacetate <=> (S)-Malate. Reaction R00342. No gene is listed for this step.
(5) (S)-Malate <=> Fumarate. Reaction R01082 (fumA, fumC-1, fumC_2), as in step 9 of reaction sequence 3.
(6) Fumarate <=> Succinate. Reaction R02164 (sdhA, sdhB, sdhC, sdhD), as in step 8 of reaction sequence 3.
(7) Succinate <=> Succinyl-CoA. Reaction R00405 (sucD, sucC), as in step 7 of reaction sequence 3.
(8) Succinyl-CoA <=> 2-Oxoglutarate. Reaction R01197. No gene is listed for this step.
(9) 2-Oxoglutarate <=> Isocitrate. Reaction R00267 (icd, icd2), as in step 3 of reaction sequence 3.
(10) Isocitrate <=> cis-Aconitate. Reaction R01900 (acnA, acnB), as in step 2 of reaction sequence 3.
(11) cis-Aconitate <=> Citrate. Reaction R01325 (acnA, acnB), as in step 2 of reaction sequence 3.
(12) Citrate <=> (3S)-Citryl-CoA. Reaction R01322. No gene is listed for this step.
(13) (3S)-Citryl-CoA <=> Oxaloacetate + Acetyl-CoA. Reaction R00354. No gene is listed for this step.

[Reaction sequence 79 (genes listed for only part of it)]
(1) D-Glyceraldehyde 3-phosphate + Pyruvate <=> 1-Deoxy-D-xylulose 5-phosphate. Pyruvate + D-Glyceraldehyde 3-phosphate <=> 1-Deoxy-D-xylulose 5-phosphate + CO2 (R05636, EC 2.2.1.7). Catalysed by 1-deoxy-D-xylulose-5-phosphate synthase: dxs_4 (NCTC8068_04716).
(2) 1-Deoxy-D-xylulose 5-phosphate <=> 2-C-Methyl-D-erythritol 4-phosphate. 2-C-Methyl-D-erythritol 4-phosphate + NADP+ <=> 1-Deoxy-D-xylulose 5-phosphate + NADPH + H+ (R05688, EC 1.1.1.267). Catalysed by 1-deoxy-D-xylulose-5-phosphate reductoisomerase: dxr (NCTC8068_01188).
(3) 2-C-Methyl-D-erythritol 4-phosphate <=> 4-(Cytidine 5'-diphospho)-2-C-methyl-D-erythritol. 2-C-Methyl-D-erythritol 4-phosphate + CTP <=> 4-(Cytidine 5'-diphospho)-2-C-methyl-D-erythritol + Diphosphate (R05633, EC 2.7.7.60). Catalysed by 2-C-methyl-D-erythritol 4-phosphate cytidylyltransferase: ispD (NCTC8068_01205).
(4) 4-(Cytidine 5'-diphospho)-2-C-methyl-D-erythritol <=> 2-Phospho-4-(cytidine 5'-diphospho)-2-C-methyl-D-erythritol. 4-(Cytidine 5'-diphospho)-2-C-methyl-D-erythritol + ATP <=> 2-Phospho-4-(cytidine 5'-diphospho)-2-C-methyl-D-erythritol + ADP (R05634, EC 2.7.1.148). Catalysed by 4-diphosphocytidyl-2-C-methyl-D-erythritol kinase: ispE (NCTC8068_00919).
(5) 2-Phospho-4-(cytidine 5'-diphospho)-2-C-methyl-D-erythritol <=> 2-C-Methyl-D-erythritol 2,4-cyclodiphosphate. 2-Phospho-4-(cytidine 5'-diphospho)-2-C-methyl-D-erythritol <=> 2-C-Methyl-D-erythritol 2,4-cyclodiphosphate + CMP (R05637, EC 4.6.1.12). Catalysed by 2-C-methyl-D-erythritol 2,4-cyclodiphosphate synthase: ispF (NCTC8068_01209).
(6) 2-C-Methyl-D-erythritol 2,4-cyclodiphosphate <=> 1-Hydroxy-2-methyl-2-butenyl 4-diphosphate. 2-C-Methyl-D-erythritol 2,4-cyclodiphosphate + 2 Reduced ferredoxin <=> 1-Hydroxy-2-methyl-2-butenyl 4-diphosphate + H2O + 2 Oxidized ferredoxin (R08689, EC 1.17.7.1). Catalysed by (E)-4-hydroxy-3-methylbut-2-enyl-diphosphate synthase: ispG (NCTC8068_01064). Alternatively: 1-Hydroxy-2-methyl-2-butenyl 4-diphosphate + H2O + Oxidized flavodoxin <=> 2-C-Methyl-D-erythritol 2,4-cyclodiphosphate + Reduced flavodoxin (R10859, EC 1.17.7.3). Catalysed by (E)-4-hydroxy-3-methylbut-2-enyl-diphosphate synthase: ispG.
(7) 1-Hydroxy-2-methyl-2-butenyl 4-diphosphate <=> Isopentenyl diphosphate. 1-Hydroxy-2-methyl-2-butenyl 4-diphosphate + 2 Reduced ferredoxin + 2 H+ <=> Isopentenyl diphosphate + 2 Oxidized ferredoxin + H2O (R05884, EC 1.17.7.4). Catalysed by 4-hydroxy-3-methylbut-2-en-1-yl diphosphate reductase: ispH (NCTC8068_04530).
(8) Isopentenyl diphosphate <=> Dimethylallyl diphosphate. Reaction R01123. No gene is listed for this step.

[Reaction sequence 80 (genes listed for only part of it)]
(1) Malonyl-[acyl-carrier protein] <=> Malonyl-[acp] methyl ester. S-Adenosyl-L-methionine + Malonyl-[acyl-carrier protein] <=> S-Adenosyl-L-homocysteine + Malonyl-[acp] methyl ester (R09543, EC 2.1.1.197). Catalysed by malonyl-CoA O-methyltransferase: bioC (NCTC8068_04913).
(2) Malonyl-[acp] methyl ester <=> 3-Ketoglutaryl-[acp] methyl ester. Malonyl-[acp] methyl ester + Malonyl-[acyl-carrier protein] <=> 3-Ketoglutaryl-[acp] methyl ester + CO2 + Acyl-carrier protein (R10115, EC 2.3.1.179, 2.3.1.41). Catalysed by 3-oxoacyl-[acyl-carrier-protein] synthase I: fabF_2, fabB; 3-oxoacyl-[acyl-carrier-protein] synthase II: fabF_1, fabF_3, fabF_4.
(3) 3-Ketoglutaryl-[acp] methyl ester <=> 3-Hydroxyglutaryl-[acp] methyl ester. 3-Ketoglutaryl-[acp] methyl ester + NADPH + H+ <=> 3-Hydroxyglutaryl-[acp] methyl ester + NADP+ (R10116, EC 1.1.1.100). Catalysed by 3-oxoacyl-[acyl-carrier protein] reductase: fabG_1, fabG_4, fabG_5, fabG_6, fabG_7, fabG_14, fabG_15, fabG_17, fabG_20, fabG_24, NCTC8068_04274.
(4) 3-Hydroxyglutaryl-[acp] methyl ester <=> Enoylglutaryl-[acp] methyl ester. 3-Hydroxyglutaryl-[acp] methyl ester <=> Enoylglutaryl-[acp] methyl ester + H2O (R10117, EC 4.2.1.59). Catalysed by 3-hydroxyacyl-[acyl-carrier-protein] dehydratase: fabZ.
(5) Enoylglutaryl-[acp] methyl ester <=> Glutaryl-[acp] methyl ester. Reaction R10118. No gene is listed for this step.
(6) Glutaryl-[acp] methyl ester <=> 3-Ketopimeloyl-[acp] methyl ester. Glutaryl-[acp] methyl ester + Malonyl-[acyl-carrier protein] <=> 3-Ketopimeloyl-[acp] methyl ester + CO2 + Acyl-carrier protein (R10119, EC 2.3.1.179, 2.3.1.41). Catalysed by 3-oxoacyl-[acyl-carrier-protein] synthase I: fabF_2, fabB; 3-oxoacyl-[acyl-carrier-protein] synthase II: fabF_1, fabF_3, fabF_4.
(7) 3-Ketopimeloyl-[acp] methyl ester <=> 3-Hydroxypimeloyl-[acp] methyl ester. 3-Ketopimeloyl-[acp] methyl ester + NADPH + H+ <=> 3-Hydroxypimeloyl-[acp] methyl ester + NADP+ (R10120, EC 1.1.1.100). Catalysed by 3-oxoacyl-[acyl-carrier protein] reductase: fabG_1, fabG_4, fabG_5, fabG_6, fabG_7, fabG_14, fabG_15, fabG_17, fabG_20, fabG_24, NCTC8068_04274.
(8) 3-Hydroxypimeloyl-[acp] methyl ester <=> Enoylpimeloyl-[acp] methyl ester. 3-Hydroxypimeloyl-[acp] methyl ester <=> Enoylpimeloyl-[acp] methyl ester + H2O (R10121, EC 4.2.1.59). Catalysed by 3-hydroxyacyl-[acyl-carrier-protein] dehydratase: fabZ.
(9) Enoylpimeloyl-[acp] methyl ester <=> Pimeloyl-[acyl-carrier protein] methyl ester. Reaction R10122. No gene is listed for this step.
(10) Pimeloyl-[acyl-carrier protein] methyl ester <=> Pimeloyl-[acyl-carrier protein]. Pimeloyl-[acyl-carrier protein] methyl ester + H2O <=> Pimeloyl-[acyl-carrier protein] + Methanol (R09725, EC 3.1.1.85). Catalysed by pimeloyl-[acyl-carrier protein] methyl ester esterase: bioH (NCTC8068_04914).

[Reaction sequence 81 (genes listed for only part of it)]
(1) Sulfur-carrier protein <=> Adenylyl-[sulfur-carrier protein]. Reaction R07459. No gene is listed for this step.
(2) Adenylyl-[sulfur-carrier protein] <=> Thiocarboxy-[sulfur-carrier protein]. [Enzyme]-S-sulfanylcysteine + Adenylyl-[sulfur-carrier protein] + Reduced acceptor <=> AMP + Thiocarboxy-[sulfur-carrier protein] + [Enzyme]-cysteine + Acceptor (R07461, EC 2.8.1.4). Catalysed by tRNA uracil 4-sulfurtransferase: thiI (NCTC8068_00356).
(3) New starting compound: Glycine <=> Iminoglycine. Glycine + Oxygen <=> Iminoglycine + Hydrogen peroxide (R07463, EC 1.4.3.19). Catalysed by glycine oxidase: thiO_2 (NCTC8068_04524).
(4) 1-Deoxy-D-xylulose 5-phosphate + Iminoglycine + Thiocarboxy-[sulfur-carrier protein] <=> 2-[(2R,5Z)-2-Carboxy-4-methylthiazol-5(2H)-ylidene]ethyl phosphate. 1-Deoxy-D-xylulose 5-phosphate + Iminoglycine + Thiocarboxy-[sulfur-carrier protein] <=> 2-[(2R,5Z)-2-Carboxy-4-methylthiazol-5(2H)-ylidene]ethyl phosphate + Sulfur-carrier protein + 2 H2O (R10247, EC 2.8.1.10). Catalysed by thiazole synthase: thiG (NCTC8068_05071).
(5) 2-[(2R,5Z)-2-Carboxy-4-methylthiazol-5(2H)-ylidene]ethyl phosphate <=> 2-(2-Carboxy-4-methylthiazol-5-yl)ethyl phosphate. Reaction R09977. No gene is listed for this step.
(6) New starting compound: Aminoimidazole ribotide <=> 4-Amino-2-methyl-5-(phosphooxymethyl)pyrimidine. Aminoimidazole ribotide + S-Adenosyl-L-methionine <=> 4-Amino-2-methyl-5-(phosphooxymethyl)pyrimidine + 5'-Deoxyadenosine + L-Methionine + Formate + CO (R03472, EC 4.1.99.17). Catalysed by phosphomethylpyrimidine synthase: thiC (NCTC8068_00493).
(7) 4-Amino-2-methyl-5-(phosphooxymethyl)pyrimidine <=> 4-Amino-5-hydroxymethyl-2-methylpyrimidine diphosphate. ATP + 4-Amino-2-methyl-5-(phosphooxymethyl)pyrimidine <=> ADP + 4-Amino-5-hydroxymethyl-2-methylpyrimidine diphosphate (R04509, EC 2.7.4.7). Catalysed by hydroxymethylpyrimidine/phosphomethylpyrimidine kinase: thiD (NCTC8068_04619).
(8) 4-Amino-5-hydroxymethyl-2-methylpyrimidine diphosphate + 2-(2-Carboxy-4-methylthiazol-5-yl)ethyl phosphate <=> Thiamin monophosphate. 4-Amino-5-hydroxymethyl-2-methylpyrimidine diphosphate + 2-(2-Carboxy-4-methylthiazol-5-yl)ethyl phosphate <=> Thiamin monophosphate + Diphosphate + CO2 (R10712, EC 2.5.1.3). Catalysed by thiamine-phosphate pyrophosphorylase: thiE (NCTC8068_04620).
(9) Thiamin monophosphate <=> Thiamin diphosphate. ATP + Thiamin monophosphate <=> ADP + Thiamin diphosphate (R00617, EC 2.7.4.16). Catalysed by thiamine-monophosphate kinase: thiL (NCTC8068_04722).

[Reaction sequence 82]
(1) L-Glutamine <=> Carbamoyl phosphate. 2 ATP + L-Glutamine + HCO3- + H2O <=> 2 ADP + Orthophosphate + L-Glutamate + Carbamoyl phosphate (R00575, EC 6.3.5.5). Catalysed by carbamoyl-phosphate synthase large subunit: carB (NCTC8068_00760).
(2) Carbamoyl phosphate <=> N-Carbamoyl-L-aspartate. Carbamoyl phosphate + L-Aspartate <=> Orthophosphate + N-Carbamoyl-L-aspartate (R01397, EC 2.1.3.2). Catalysed by aspartate carbamoyltransferase catalytic subunit: pyrB (NCTC8068_05056).
(3) N-Carbamoyl-L-aspartate <=> (S)-Dihydroorotate. (S)-Dihydroorotate + H2O <=> N-Carbamoyl-L-aspartate (R01993, EC 3.5.2.3). Catalysed by dihydroorotase: pyrC_1 (NCTC8068_04224), pyrC_2 (NCTC8068_05057), pyrC_3 (NCTC8068_05401).
(4) (S)-Dihydroorotate <=> Orotate. (S)-Dihydroorotate + Quinone <=> Orotate + Hydroquinone (R01868, EC 1.3.5.2). Catalysed by dihydroorotate dehydrogenase: pyrD (NCTC8068_01597).
(5) Orotate + 5-Phospho-alpha-D-ribose 1-diphosphate <=> Orotidine 5'-phosphate. Orotidine 5'-phosphate + Diphosphate <=> Orotate + 5-Phospho-alpha-D-ribose 1-diphosphate (R01870, EC 2.4.2.10). Catalysed by orotate phosphoribosyltransferase: pyrE (NCTC8068_05264).
(6) Orotidine 5'-phosphate <=> UMP. Orotidine 5'-phosphate <=> UMP + CO2 (R00965, EC 4.1.1.23). Catalysed by orotidine-5'-phosphate decarboxylase: pyrF (NCTC8068_03689).

[Reaction sequence 83 (genes listed for only part of it)]
(1) L-Lysine <=> D-Lysine (R00460, EC 5.1.1.10). Catalysed by amino-acid racemase: ygeA (NCTC8068_02291).
(2) D-Lysine <=> 6-Amino-2-oxohexanoate. Reaction R13034. No gene is listed for this step.

The pathway described above: Metabolic pathways - Pseudomonas mucidolens
KEGG pathway pmud01100
